Lactobacillus farciminis KCTC 3681 = DSM 20184 (Tjmoutinho/Lactobacillus): Alanine, aspartate and glutamate metabolism
Organism: Companilactobacillus farciminis KCTC 3681 = DSM 20184
11 reactions and 14 genes.
The model file names no subsystems; reactions are grouped by the subsystem or pathway that their identifiers have in BiGG, VMH, KEGG or MetaCyc, so a group may be only a fragment of its pathway.

1. Succinate-semialdehyde:NADP+ oxidoreductase, EC 1.2.1.16, 1.2.1.79
   H2O + NADP + 4-Oxobutanoate → NADPH + Succinate + 2 H+  (cytosol)
   Genes: 936140_._5_._peg_._1344

2. N-Acetyl-L-aspartate amidohydrolase, EC 3.5.1.15
   H2O + N-Acetyl-L-aspartate ⇌ Acetate + L-Aspartate  (cytosol)
   Genes: 936140_._5_._peg_._2444

3. L-Aspartate:ammonia ligase (AMP-forming), EC 6.3.1.1, 6.3.5.4
   ATP + NH3 + L-Aspartate → PPi + AMP + 2 H+ + L-Asparagine  (cytosol)
   Genes: 936140_._5_._peg_._1228

4. L-Aspartate:2-oxoglutarate aminotransferase, EC 2.6.1.1
   2-Oxoglutarate + L-Aspartate ⇌ L-Glutamate + Oxaloacetate  (cytosol)
   Genes: 936140_._5_._peg_._1231 or 936140_._5_._peg_._1250 or 936140_._5_._peg_._2018 or 936140_._5_._peg_._2116 or 936140_._5_._peg_._2257

5. L-Glutamate:ammonia ligase (ADP-forming), EC 6.3.1.2
   ATP + NH3 + L-Glutamate → ADP + Phosphate + L-Glutamine + H+  (cytosol)
   Genes: 936140_._5_._peg_._2042

6. L-Glutamate:NADP+ oxidoreductase (deaminating), EC 1.4.1.3, 1.4.1.4
   H2O + NADP + L-Glutamate ⇌ NADPH + NH3 + 2-Oxoglutarate + H+  (cytosol)
   Genes: 936140_._5_._peg_._888

7. L-Citrulline:L-aspartate ligase (AMP-forming), EC 6.3.4.5
   ATP + L-Aspartate + Citrulline ⇌ PPi + AMP + 2 H+ + L-Argininosuccinate  (cytosol)
   Genes: 936140_._5_._peg_._1560

8. 2-(Nomega-L-arginino)succinate arginine-lyase (fumarate-forming), EC 4.3.2.1
   L-Argininosuccinate ⇌ L-Arginine + Fumarate  (cytosol)
   Genes: 936140_._5_._peg_._1561

9. Succinate-semialdehyde:NAD+ oxidoreductase, EC 1.2.1.16, 1.2.1.24
   H2O + NAD + 4-Oxobutanoate → NADH + Succinate + 2 H+  (cytosol)
   Genes: 936140_._5_._peg_._1344

10. Carbon-dioxide:ammonia ligase (ADP-forming,carbamate-phosphorylating), EC 6.3.4.16, 6.3.4.16-
   H2O + 2 ATP + CO2 + NH3 ⇌ 2 ADP + Phosphate + 3 H+ + Carbamoylphosphate  (cytosol)
   Genes: 936140_._5_._peg_._1061

11. L-Alanine:NAD+ oxidoreductase (deaminating), EC 1.4.1.1
   H2O + NAD + L-Alanine ⇌ NADH + NH3 + Pyruvate + H+  (cytosol)
   Genes: 936140_._5_._peg_._1052